One subsystem of 1124_or_mb1_mdr_rdr_dp_mb2_lib_bz_fix (JorgeAEP/JorgeEspejel_MasterThesis), a genome-scale metabolic model of an organism or community that the file does not name: 11 reactions and 13 genes.
The model file names no subsystems; reactions are grouped by the subsystem or pathway that their identifiers have in BiGG, VMH, KEGG or MetaCyc, so a group may be only a fragment of its pathway.

reaction | equation | compartment | EC | gene rule | PMID
3-deoxy -D-manno-octulosonic -acid 8-phosphate synthase | D-Arabinose 5-phosphate + H2O + Phosphoenolpyruvate -> 3-Deoxy-D-manno-octulosonate 8-phosphate + Phosphate | cytosol | 2.5.1.55 | NDLJNA_00373 | -
3-deoxy-manno-octulosonate-8-phosphatase | H2O + 3-Deoxy-D-manno-octulosonate 8-phosphate -> 3-Deoxy-D-manno-2-octulosonate + Phosphate | cytosol | 3.1.3.45 | NDLJNA_04450 | -
3-deoxy-manno-octulosonate cytidylyltransferase | CTP + 3-Deoxy-D-manno-2-octulosonate -> CMP-3-deoxy-D-manno-octulosonate + Diphosphate | cytosol | 2.7.7.38 | NDLJNA_03880 | -
3-deoxy-D-manno-octulosonic acid transferase | CMP-3-deoxy-D-manno-octulosonate + 2,3,2'3'-Tetrakis(beta-hydroxymyristoyl)-D-glucosaminyl-1,6-beta-D-glucosamine 1,4'-bisphosphate -> CMP + H+ + KDO-lipid IV(A) | cytosol | 2.4.99.12 | NDLJNA_01544 | -
3-deoxy-D-manno-octulosonic acid transferase | CMP-3-deoxy-D-manno-octulosonate + KDO-lipid IV(A) -> CMP + H+ + KDO(2)-lipid IV(A) | cytosol | 2.4.99.13 | NDLJNA_01544 | -
UDP-N-acetylglucosamine acyltransferase | (R)-3-Hydroxytetradecanoyl-[acyl-carrier protein] + UDP-N-acetyl-D-glucosamine <-> Acyl carrier protein + UDP-3-O-(3-hydroxytetradecanoyl)-N-acetylglucosamine | cytosol | 2.3.1.129 | NDLJNA_02136 or NDLJNA_02752 or NDLJNA_04597 or (NDLJNA_02136 and NDLJNA_02752) | -
UDP-3-O-acetylglucosamine deacetylase | H2O + UDP-3-O-(3-hydroxytetradecanoyl)-N-acetylglucosamine -> Acetate + UDP-3-O-(3-hydroxytetradecanoyl)-D-glucosamine | cytosol | 3.5.1.108 | - | -
UDP-3-O-(3-hydroxymyristoyl)glucosamine acyltransferase | (R)-3-Hydroxytetradecanoyl-[acyl-carrier protein] + UDP-3-O-(3-hydroxytetradecanoyl)-D-glucosamine -> Acyl carrier protein + H+ + UDP-2,3-bis(3-hydroxytetradecanoyl)glucosamine | cytosol | 2.3.1.191 | NDLJNA_00632 or NDLJNA_04599 | -
Lipid A disaccaride synthase | 2,3-Bis(3-hydroxytetradecanoyl)-beta-D-glucosaminyl 1-phosphate + UDP-2,3-bis(3-hydroxytetradecanoyl)glucosamine -> H+ + Lipid A Disaccharide + UDP | cytosol | 2.4.1.182 | NDLJNA_01857 | -
Tetraacyldisaccharide 4'kinase | ATP + Lipid A Disaccharide -> ADP + H+ + 2,3,2'3'-Tetrakis(beta-hydroxymyristoyl)-D-glucosaminyl-1,6-beta-D-glucosamine 1,4'-bisphosphate | cytosol | 2.7.1.130 | NDLJNA_03070 | -
UDP-sugar hydrolase | H2O + UDP-2,3-bis(3-hydroxytetradecanoyl)glucosamine -> 2 H+ + 2,3-Bis(3-hydroxytetradecanoyl)-beta-D-glucosaminyl 1-phosphate + UMP | cytosol | 3.6.1.54 | NDLJNA_02627 or NDLJNA_03809 | -

Genes: NDLJNA_03880, NDLJNA_04450, NDLJNA_00373, NDLJNA_01857, NDLJNA_01544, NDLJNA_03070, NDLJNA_00632, NDLJNA_04599, NDLJNA_02136, NDLJNA_02752, NDLJNA_04597, NDLJNA_02627, NDLJNA_03809

Subsystem: Lipopolysaccharide Biosynthesis / Recycling